L-threonine degradation I in an organism or community that the file does not name
Subsystem of BO (cumbof/muODE), a genome-scale metabolic model of an organism or community that the file does not name. It holds 7 reactions and 5 genes.

- ATP + Acetate ⇌ ADP + Acetylphosphate in the cytosol. ATP:acetate phosphotransferase (EC 2.7.2.1), encoded by CP012938_1_3727 or CP012938_1_920.
- ATP + Propionate ⇌ ADP + Propionyl phosphate in the cytosol. ATP:propanoate phosphotransferase (EC 2.7.2.15, 2.7.2.1), encoded by CP012938_1_3727 or CP012938_1_920.
- Phosphate + Propionyl-CoA ⇌ CoA + Propionyl phosphate in the cytosol. propanoyl-CoA:phosphate propanoyltransferase (EC 2.3.1.222), encoded by CP012938_1_3726.
- ATP + Butyrate ⇌ ADP + Butanoylphosphate in the cytosol. ATP:butanoate 1-phosphotransferase (EC 2.7.2.7, 2.7.2.1, 2.7.2.15, 2.7.2.14), encoded by CP012938_1_2647.
- H+ + ATP + Isobutyrate ⇌ ADP + 2-Methylpropionyl phosphate in the cytosol. ATP:branched-chain-fatty-acid 1-phosphotransferase (EC 2.7.2.7, 2.7.2.1, 2.7.2.15, 2.7.2.14), encoded by CP012938_1_2647.
- CoA + 2-Oxobutyrate → Formate + Propionyl-CoA in the cytosol. propanoyl-CoA:formate C-propanoyltransferase (EC 2.3.1.54), encoded by CP012938_1_4897.
- H2O + 2-iminiopropanoate → Pyruvate + NH3 in the cytosol. 2-iminopropanoate deaminase (EC 3.5.99.10), no gene assigned.

Genes: CP012938_1_3727, CP012938_1_920, CP012938_1_3726, CP012938_1_2647, CP012938_1_4897